One subsystem of BiGGr 562_28744, a genome-scale metabolic model of Escherichia coli (genome 562.28744): 20 reactions and 25 genes.
The model file names no subsystems; reactions are grouped by the subsystem or pathway that their identifiers have in BiGG, VMH, KEGG or MetaCyc, so a group may be only a fragment of its pathway.

reaction | equation | compartment | EC | gene rule | PMID
succinyl-diaminopimelate desuccinylase | water + N-(3-carboxylatopropionyl)-LL-2,6-diaminopimelate(2-) -> (2S,6S)-2,6-diaminopimelic acid dizwitterion + succinate(2-) | cytosol | 3.5.1.18 | BEBKPJDD_01217 | -
diaminopimelate epimerase | (2S,6S)-2,6-diaminopimelic acid dizwitterion <-> meso-2,6-diaminopimelic acid dizwitterion | cytosol | 5.1.1.7 | BEBKPJDD_05003 | -
diaminopimelate decarboxylase | meso-2,6-diaminopimelic acid dizwitterion + hydron -> carbon dioxide + L-lysinium(1+) | cytosol | 4.1.1.20 | BEBKPJDD_00715 | -
lysine 2,3-aminomutase | L-lysinium(1+) <-> (3S)-3,6-diammoniohexanoate | cytosol | 5.4.3.2 | BEBKPJDD_04535 | -
lysine decarboxylase | hydron + L-lysinium(1+) -> cadaverine(2+) + carbon dioxide | cytosol | 4.1.1.18 | BEBKPJDD_04154 | -
homoserine kinase | ATP(4-) + L-homoserine -> ADP(3-) + hydron + O-phosphonato-L-homoserine(2-) | cytosol | 2.7.1.39 | BEBKPJDD_04333 | -
aspartate kinase | L-aspartate(1-) + ATP(4-) <-> 4-phosphonato-L-aspartic acid(2-) + ADP(3-) | cytosol | 2.7.2.4 | BEBKPJDD_04334 or BEBKPJDD_04863 or BEBKPJDD_04770 | -
aspartate-semialdehyde dehydrogenase | L-aspartic acid 4-semialdehyde + NADP(3-) + hydrogenphosphate <-> 4-phosphonato-L-aspartic acid(2-) + hydron + NADPH(4-) | cytosol | 1.2.1.11 | BEBKPJDD_00019 | -
dihydrodipicolinate reductase (NADPH) | (S)-2,3-dihydrodipicolinate(2-) + hydron + NADPH(4-) -> NADP(3-) + (S)-2,3,4,5-tetrahydrodipicolinate(2-) | cytosol | 1.3.1.26 | BEBKPJDD_04307 | -
homoserine dehydrogenase (NADPH) | L-homoserine + NADP(3-) <-> L-aspartic acid 4-semialdehyde + hydron + NADPH(4-) | cytosol | 1.1.1.3 | BEBKPJDD_04863 or BEBKPJDD_04334 | -
dihydrodipicolinate synthase | L-aspartic acid 4-semialdehyde + pyruvate -> (S)-2,3-dihydrodipicolinate(2-) + 2 water + hydron | cytosol | - | BEBKPJDD_01207 | -
L-allo-threonine dehydrogenase | L-allothreonine zwitterion + NADP(3-) <-> L-2-amino-3-oxobutanoic acid + hydron + NADPH(4-) | cytosol | 1.1.1.381 | BEBKPJDD_02469 | -
L-2-amino-3-oxobutanoate decarboxylation (spontaneous) | L-2-amino-3-oxobutanoic acid + hydron -> ammonioacetone + carbon dioxide | cytosol | 1.1.1.381 | none (spontaneous) | -
aminopropanol dehydrogenase reversible | ammonioacetone + hydron + NADH(2-) <-> (2R)-2-hydroxypropylammonium + NAD(1-) | cytosol | 1.1.1.75, 2.3.1.37 | BEBKPJDD_04858 | -
tetrahydrodipicolinate succinylase | water + succinyl-CoA(5-) + (S)-2,3,4,5-tetrahydrodipicolinate(2-) -> coenzyme A(4-) + L-2-succinylamino-6-oxoheptanedioate(3-) | cytosol | 2.3.1.117 | BEBKPJDD_04174 | -
succinyldiaminopimelate transaminase | 2-oxoglutarate(2-) + N-(3-carboxylatopropionyl)-LL-2,6-diaminopimelate(2-) <-> L-glutamate(1-) + L-2-succinylamino-6-oxoheptanedioate(3-) | cytosol | 2.6.1.17 | BEBKPJDD_00094 or BEBKPJDD_02761 or BEBKPJDD_02152 or BEBKPJDD_00908 or BEBKPJDD_03374 | -
threonine synthase | water + O-phosphonato-L-homoserine(2-) -> hydrogenphosphate + L-threonine zwitterion | cytosol | - | BEBKPJDD_04332 | -
Threonine aldolase | L-threonine zwitterion -> acetaldehyde + glycine | cytosol | 4.1.2.48, 4.1.2.5 | BEBKPJDD_01131 or BEBKPJDD_03411 | -
phospho-L-threonine phosphatase (periplasmic) | water + O-phosphonato-L-threonine(2-) -> hydrogenphosphate + L-threonine zwitterion | periplasm | 3.1.3 | BEBKPJDD_04680 or BEBKPJDD_03947 | -
L-allo-Threonine Aldolase | L-allothreonine zwitterion -> acetaldehyde + glycine | cytosol | - | BEBKPJDD_01131 or BEBKPJDD_03411 | -

Genes: BEBKPJDD_04535, BEBKPJDD_01217, BEBKPJDD_05003, BEBKPJDD_04307, BEBKPJDD_04333, BEBKPJDD_00094, BEBKPJDD_02761, BEBKPJDD_02152, BEBKPJDD_00908, BEBKPJDD_03374, BEBKPJDD_04332, BEBKPJDD_01207, BEBKPJDD_04334, BEBKPJDD_04863, BEBKPJDD_04770, BEBKPJDD_00019, BEBKPJDD_00715, BEBKPJDD_04680, BEBKPJDD_03947, BEBKPJDD_04154, BEBKPJDD_04174, BEBKPJDD_01131, BEBKPJDD_03411, BEBKPJDD_02469, BEBKPJDD_04858

Subsystem: Threonine and Lysine Metabolism